# Cardiolipin Biosynthesis CL(a-13:0/a-17:0/i-14:0/i-21:0) (SMP0044446, PW045350)

Organism: Homo sapiens
Category: Disease

## Description
Cardiolipin (CL) is an important component of the inner mitochondrial membrane where it constitutes about 20% of the total lipid composition. It is essential for the optimal function of numerous enzymes that are involved in mitochondrial energy metabolism. (Wikipedia) Cardiolipin biosynthesis occurs mainly in the mitochondria, but there also exists an alternative synthesis route for CDP-diacylglycerol that takes place in the endoplasmic reticulum. This second route may supplement this pathway. All membrane-localized enzymes are coloured dark green in the image. First, dihydroxyacetone phosphate (or glycerone phosphate) from glycolysis is used by the cytosolic enzyme glycerol-3-phosphate dehydrogenase [NAD(+)] to synthesize sn-glycerol 3-phosphate. Second, the mitochondrial outer membrane enzyme glycerol-3-phosphate acyltransferase esterifies an acyl-group to the sn-1 position of sn-glycerol 3-phosphate to form 1-acyl-sn-glycerol 3-phosphate (lysophosphatidic acid or LPA). Third, the enzyme 1-acyl-sn-glycerol-3-phosphate acyltransferase converts LPA into phosphatidic acid (PA or 1,2-diacyl-sn-glycerol 3-phosphate) by esterifying an acyl-group to the sn-2 position of the glycerol backbone. PA is then transferred to the inner mitochondrial membrane to continue cardiolipin synthesis. Fourth, magnesium-dependent phosphatidate cytidylyltransferase catalyzes the conversion of PA into CDP-diacylglycerol. Fifth, CDP-diacylglycerol--glycerol-3-phosphate 3-phosphatidyltransferase synthesizes phosphatidylglycerophosphate (PGP). Sixth, phosphatidylglycerophosphatase and protein-tyrosine phosphatase dephosphorylates PGP to form phosphatidylglycerol (PG). Last, cardiolipin synthase catalyzes the synthesis of cardiolipin by transferring a phosphatidyl group from a second CDP-diacylglycerol to PG. It requires a divalent metal cation cofactor. Newly synthesized cardiolipins undergo remodeling, a process carried out by the enzyme tafazzin. A mutated tafazzin gene disrupts this post-synthetic remodeling and causes Barth syndrome (BTHS), an X-linked human disease (PMID: 16973164). BTHS patients seem to lack acyl specificity and consequently, many potential cardiolipin species can exist (PMID: 16226238).

## Proteins
Phosphatidate cytidylyltransferase 2 (CDS2, O95674); Cardiolipin synthase (CRLS1, Q9UJA2); CDP-diacylglycerol--glycerol-3-phosphate 3-phosphatidyltransferase, mitochondrial (PGS1, Q32NB8); Glycerol-3-phosphate acyltransferase 1, mitochondrial (GPAM, Q9HCL2); Glycerol-3-phosphate dehydrogenase [NAD(+)], cytoplasmic (GPD1, P21695); Phosphatidylglycerophosphatase and protein-tyrosine phosphatase 1 (PTPMT1, Q8WUK0); 1-acyl-sn-glycerol-3-phosphate acyltransferase epsilon (AGPAT5, Q9NUQ2)

## Metabolites
Anteisoheptadecanoyl-CoA; Anteisotridecanoyl-CoA; CDP-DG(a-13:0/a-17:0); CDP-DG(i-14:0/i-21:0); CL(a-13:0/a-17:0/i-14:0/i-21:0); Coenzyme A; Cytidine monophosphate; Cytidine triphosphate; Dihydroxyacetone phosphate; Glycerol 3-phosphate; Hydrogen Ion; LPA(a-13:0/0:0); NAD; NADH; PA(a-13:0/a-17:0); PG(a-13:0/a-17:0); PGP(a-13:0/a-17:0); Phosphate; Pyrophosphate; Water

## Reactions
1. NADH + Dihydroxyacetone phosphate + Hydrogen Ion => NAD + Glycerol 3-phosphate; catalyst: Glycerol-3-phosphate dehydrogenase [NAD(+)], cytoplasmic (GPD1)
2. Anteisotridecanoyl-CoA + Glycerol 3-phosphate => Coenzyme A + LPA(a-13:0/0:0); catalyst: Glycerol-3-phosphate acyltransferase 1, mitochondrial (GPAM)
3. Anteisoheptadecanoyl-CoA + LPA(a-13:0/0:0) => Coenzyme A + PA(a-13:0/a-17:0); catalyst: 1-acyl-sn-glycerol-3-phosphate acyltransferase epsilon (AGPAT5)
4. Cytidine triphosphate + PA(a-13:0/a-17:0) => CDP-DG(a-13:0/a-17:0) + Pyrophosphate; catalyst: Phosphatidate cytidylyltransferase 2 (CDS2); EC 2.7.7.41
5. CDP-DG(a-13:0/a-17:0) + Glycerol 3-phosphate => Cytidine monophosphate + PGP(a-13:0/a-17:0); catalyst: CDP-diacylglycerol--glycerol-3-phosphate 3-phosphatidyltransferase, mitochondrial (PGS1); EC 2.7.8.5
6. Water + PGP(a-13:0/a-17:0) => PG(a-13:0/a-17:0) + Phosphate; catalyst: Phosphatidylglycerophosphatase and protein-tyrosine phosphatase 1 (PTPMT1)
7. PG(a-13:0/a-17:0) + CDP-DG(i-14:0/i-21:0) => Cytidine monophosphate + CL(a-13:0/a-17:0/i-14:0/i-21:0); catalyst: Cardiolipin synthase (CRLS1)

## Linked pathways
Glycolysis via Dihydroxyacetone phosphate

## References
PMID 16678169, PMID 21173190, PMID 22409430, PMID 18238778, PMID 16460752, PMID 24549054, PMID 7772607, PMID 14702039, PMID 17974005